Arginine and Ornithine Degradation in Vibrio cholerae O1 biovar El Tor str. N16961
Subsystem of Vibrio_cholerae_O1_biovar_eltor_str._N16961_SEED_model (yw595/SEED), a genome-scale metabolic model of Vibrio cholerae O1 biovar El Tor str. N16961. It holds 6 reactions and 6 genes.

1. L-1-Pyrroline-5-carboxylate:NAD+ oxidoreductase, EC 1.5.1.12
   2 H2O + NAD + 1-Pyrroline-5-carboxylate ⇌ NADH + L-Glutamate + H+  (cytosol)
   Genes: peg.3865

2. N2-succinyl-L-ornithine:2-oxoglutarate 5-aminotransferase, EC 2.6.1.81
   2-Oxoglutarate + N2-Succinyl-L-ornithine ⇌ L-Glutamate + N-Succinyl-L-glutamate 5-semialdehyde  (cytosol)
   Genes: peg.2587

3. N-succinyl-L-glutamate amidohydrolase, EC 3.5.1.96
   H2O + N-Succinyl-L-glutamate ⇌ L-Glutamate + Succinate  (cytosol)
   Genes: peg.1228

4. N-succinyl-L-glutamate 5-semialdehyde:NAD+ oxidoreductase, EC 1.2.1.71
   H2O + NAD + N-Succinyl-L-glutamate 5-semialdehyde ⇌ NADH + 2 H+ + N-Succinyl-L-glutamate  (cytosol)
   Genes: peg.2585

5. succinyl-CoA:L-arginine N2-succinyltransferase, EC 2.3.1.109
   L-Arginine + Succinyl-CoA → CoA + H+ + N2-Succinyl-L-arginine  (cytosol)
   Genes: peg.3995

6. L-Arginine iminohydrolase, EC 3.5.3.6
   H2O + L-Arginine → NH3 + Citrulline  (cytosol)
   Genes: peg.418

Genes: peg.2585, peg.3865, peg.2587, peg.3995, peg.1228, peg.418